One subsystem of KBase model GCF_001302585.1, a genome-scale metabolic model of Kibdelosporangium phytohabitans: 6 reactions and 14 genes.
The model file names no subsystems; reactions are grouped by the subsystem or pathway that their identifiers have in BiGG, VMH, KEGG or MetaCyc, so a group may be only a fragment of its pathway.

reaction | equation | compartment | EC | gene rule | PMID
Lactose galactohydrolase | H2O + LACT ⇌ D-Glucose + Galactose | cytosol | 3.2.1.108, 3.2.1.23 | AOZ06_RS06235 and AOZ06_RS34825 and AOZ06_RS25170 and AOZ06_RS13895 and AOZ06_RS35965 and AOZ06_RS21475 and AOZ06_RS34110 and AOZ06_RS24545 and AOZ06_RS23660 | -
Amylomaltase (maltohexaose) | Maltose + Maltohexaose ⇌ D-Glucose + Maltoheptaose | cytosol | 2.4.1.25 | AOZ06_RS15245 | -
Arbutin 6-phosphate glucohydrolase | H2O + Arbutin-6P ⇌ D-glucose-6-phosphate + Quinol | cytosol | 3.2.1.86 | AOZ06_RS45630 and AOZ06_RS20240 | -
Glycolate oxidase | Glycolate + Ubiquinone-8 ⇌ Glyoxalate + Ubiquinol-8 | cytosol | - | AOZ06_RS12375 and AOZ06_RS51995 | -
Glycolate oxidase | Glycolate + Menaquinone 8 → Glyoxalate + Menaquinol 8 | cytosol | - | AOZ06_RS12375 and AOZ06_RS51995 | -
Glycolate oxidase | Glycolate + 2-Demethylmenaquinone 8 → Glyoxalate + 2-Demethylmenaquinol 8 | cytosol | - | AOZ06_RS12375 and AOZ06_RS51995 | -

Genes: AOZ06_RS06235, AOZ06_RS34825, AOZ06_RS25170, AOZ06_RS13895, AOZ06_RS35965, AOZ06_RS21475, AOZ06_RS34110, AOZ06_RS24545, AOZ06_RS23660, AOZ06_RS45630, AOZ06_RS20240, AOZ06_RS12375, AOZ06_RS51995, AOZ06_RS15245

Subsystem: Alternate Carbon Metabolism